models (egreen18/LrGG_GEM): Pentose phosphate pathway
Organism: an organism or community that the file does not name
11 reactions and 13 genes.
The model file names no subsystems; reactions are grouped by the subsystem or pathway that their identifiers have in BiGG, VMH, KEGG or MetaCyc, so a group may be only a fragment of its pathway.

1. 2-Deoxy-D-ribose 1-phosphate 1,5-phosphomutase (rxn01986_c0), EC 5.4.2.7
   deoxyribose-1-phosphate ⇌ deoxyribose-5-phosphate  (cytosol)
   Genes: G_LGG_RS02060 [LGG_RS02060] and G_LGG_RS01540 [LGG_RS01540]

2. 2-deoxy-D-ribose-5-phosphate acetaldehyde-lyase (D-glyceraldehyde-3-phosphate-forming) (rxn00784_c0), EC 4.1.2.4
   deoxyribose-5-phosphate ⇌ Glyceraldehyde3-phosphate + Acetaldehyde  (cytosol)
   Genes: G_LGG_RS01535 [LGG_RS01535]

3. sedoheptulose-7-phosphate:D-glyceraldehyde-3-phosphate glyceronetransferase (rxn01333_c0), EC 2.2.1.2
   Glyceraldehyde3-phosphate + Sedoheptulose7-phosphate ⇌ D-fructose-6-phosphate + D-Erythrose4-phosphate  (cytosol)
   Genes: G_LGG_RS01915 [LGG_RS01915] and G_LGG_RS02015 [LGG_RS02015]

4. Sedoheptulose-7-phosphate:D-glyceraldehyde-3-phosphate glycolaldehyde transferase (rxn01200_c0), EC 2.2.1.1
   Glyceraldehyde3-phosphate + Sedoheptulose7-phosphate ⇌ D-Xylulose5-phosphate + ribose-5-phosphate  (cytosol)
   Genes: G_LGG_RS01950 [LGG_RS01950]

5. ATP:D-ribose-5-phosphate diphosphotransferase (rxn00770_c0), EC 2.7.6.1
   ATP + ribose-5-phosphate ⇌ H+ + PRPP + AMP  (cytosol)
   Genes: G_LGG_RS12255 [LGG_RS12255] and G_LGG_RS13910 [LGG_RS13910]

6. D-Ribose 1,5-phosphomutase (rxn00778_c0), EC 5.4.2.7, 5.4.2.2
   Ribose 1-phosphate ⇌ ribose-5-phosphate  (cytosol)
   Genes: G_LGG_RS02060 [LGG_RS02060] and G_LGG_RS01540 [LGG_RS01540]

7. D-Ribulose-5-phosphate 3-epimerase (rxn01116_c0), EC 5.1.3.1
   D-Ribulose5-phosphate ⇌ D-Xylulose5-phosphate  (cytosol)
   Genes: G_LGG_RS08000 [LGG_RS08000]

8. D-Xylulose 5-phosphate D-glyceraldehyde-3-phosphate-lyase (adding phosphate; acetyl-phosphate-forming) (rxn01187_c0), EC 4.1.2.9, 4.1.2.22
   Phosphate + D-Xylulose5-phosphate → H2O + Glyceraldehyde3-phosphate + Acetylphosphate  (cytosol)
   Genes: G_LGG_RS00985 [LGG_RS00985]

9. beta-D-Glucose-6-phosphate:NADP+ 1-oxoreductase (rxn01975_c0), EC 1.1.1.49
   NADP + beta-D-Glucose 6-phosphate ⇌ H+ + NADPH + 6-phospho-D-glucono-1-5-lactone  (cytosol)
   Genes: G_LGG_RS03580 [LGG_RS03580]

10. 6-Phospho-D-glucono-1,5-lactone lactonohydrolase (rxn01476_c0), EC 3.1.1.31
   H2O + 6-phospho-D-glucono-1-5-lactone → H+ + 6-Phospho-D-gluconate  (cytosol)
   Genes: G_LGG_RS04190 [LGG_RS04190]

11. 6-Phospho-D-gluconate:NADP+ 2-oxidoreductase (decarboxylating) (rxn01115_c0), EC 1.1.1.351, 1.1.1.44
   NADP + 6-Phospho-D-gluconate → CO2 + NADPH + D-Ribulose5-phosphate  (cytosol)
   Genes: G_LGG_RS08300 [LGG_RS08300]